One subsystem of 1759399.3 (emmamglass/Bacterial_Pathogens_GENRE_Database), a genome-scale metabolic model of Streptococcus sp. A12: 11 reactions and 18 genes.
The model file names no subsystems; reactions are grouped by the subsystem or pathway that their identifiers have in BiGG, VMH, KEGG or MetaCyc, so a group may be only a fragment of its pathway.
Gene identifiers with a prefix, such as ala:BFG52_05505, appear to be sequence matches in KEGG and can belong to other species.

1. [Poly-N-Acetyl-D-Glucosaminyl-(1->4)-(N-Acetyl-D-Muramoylpentapeptide)]-Diphosphoundecaprenol:[N-Acetyl-D-Glucosaminyl-(1->4)-N-Acetyl-D-Muramoylpentapeptide]-Diphosphoundecaprenol Polysaccharidetransferase, EC 2.4.1.129
   Bactoprenyl diphosphate => Undecaprenyl-diphospho-N-acetylmuramoyl--N-acetylglucosamine-L-ala-D-glu-meso-2-6-diaminopimeloyl-D-ala-D-ala  (cytosol)
   Genes: ala:BFG52_05505 or nio:NITINOP_1542 or cpy:Cphy_1337 or carg:RSJ17_05635 or dps:DP2417 or chm:B842_00140

2. Udp-N-Acetyl-D-Glucosamine:Undecaprenyl-Diphospho-N-Acetylmuramoyl-L-Alanyl-Gamma-D-Glutamyl-Meso-2,6-Diaminopimeloyl-D-Alanyl-D-Alanine 4-Beta-N-Acetylglucosaminlytransferase, EC 2.4.1.227
   Undecaprenyl-diphospho-N-acetylmuramoyl-L-alanyl-D-glutamyl-meso-2-6-diaminopimeloyl-D-alanyl-D-alanine + UDP-N-acetylglucosamine <=> Undecaprenyl-diphospho-N-acetylmuramoyl--N-acetylglucosamine-L-ala-D-glu-meso-2-6-diaminopimeloyl-D-ala-D-ala + UDP  (cytosol)
   Genes: stra:ATM98_00390

3. ATP:undecaprenol phosphotransferase, EC 2.7.1.66
   Undecaprenol + ATP => ADP + H+ + Undecaprenylphosphate  (cytosol)
   Genes: stra:ATM98_04280

4. Udpmurac(Oyl-L-Ala-D-Gamma-Glu-L-Lys-D-Ala-D-Ala):Undecaprenyl-Phosphate Phospho-N-Acetylmuramoyl-Pentapeptide-Transferase, EC 2.7.8.13
   UDPMurAc(oyl-L-Ala-D-gamma-Glu-L-Lys-D-Ala-D-Ala) + Undecaprenylphosphate <=> MurAc(oyl-L-Ala-D-gamma-Glu-L-Lys-D-Ala-D-Ala)-diphospho- undecaprenol + UMP  (cytosol)
   Genes: stra:ATM98_09025

5. Udp-N-Acetylmuramoyl-L-Alanyl-Gamma-D-Glutamyl-Meso-2,6-Diaminopimeloyl-D-Alanyl-D-Alanine:Undecaprenyl-Phosphate Phospho-N-Acetylmuramoyl-Pentapeptide-Transferase, EC 2.7.8.13
   Undecaprenylphosphate + UDP-N-acetylmuramoyl-L-alanyl-D-glutamyl-6-carboxy-L-lysyl-D-alanyl- D-alanine <=> Undecaprenyl-diphospho-N-acetylmuramoyl-L-alanyl-D-glutamyl-meso-2-6-diaminopimeloyl-D-alanyl-D-alanine + UMP  (cytosol)
   Genes: stra:ATM98_09025

6. Udp-N-Acetyl-D-Glucosamine:N-Acetyl-Alpha-D-Muramyl(Oyl-L-Ala-Gamma-D-Glu-L-Lys-D-Ala-D-Ala)-Diphosphoundecaprenol 4-Beta-N-Acetylglucosaminlytransferase, EC 2.4.1.227
   UDP-N-acetylglucosamine + MurAc(oyl-L-Ala-D-gamma-Glu-L-Lys-D-Ala-D-Ala)-diphospho- undecaprenol <=> Undecaprenyl-diphospho-N-acetylmuramoyl-(N-acetylglucosamine)-L-alanyl-gamma-D-glutamyl-L-lysyl-D-alanyl-D-alanine + UDP  (cytosol)
   Genes: stra:ATM98_00390

7. L-alanyl-tRNA:undecaprenyl-diphospho-N-acetylmuramoyl-(N-acetylglucosamine)-L-alanyl-gamma-D-glutamyl-L-lysyl-D-alanyl-D-alanine N6-alanyltransferase, EC 2.3.2.10
   Undecaprenyl-diphospho-N-acetylmuramoyl-(N-acetylglucosamine)-L-alanyl-gamma-D-glutamyl-L-lysyl-D-alanyl-D-alanine + L-Alanyl-tRNA <=> Undecaprenyl-diphospho-N-acetylmuramoyl-(N-acetylglucosamine)-L-alanyl-gamma-D-glutamyl-L-lysyl-(L-alanyl)-D-alanyl-D-alanine + H+ + tRNA(Ala)  (cytosol)
   Genes: stra:ATM98_03930

8. L-alanyl-tRNA:undecaprenyl-diphospho-N-acetylmuramoyl-(N-acetylglucosamine)-L-alanyl-gamma-D-glutamyl-L-lysyl-(L-alanyl)-D-alanyl-D-alanine alanyltransferase, EC 2.3.2.-
   L-Alanyl-tRNA + Undecaprenyl-diphospho-N-acetylmuramoyl-(N-acetylglucosamine)-L-alanyl-gamma-D-glutamyl-L-lysyl-(L-alanyl)-D-alanyl-D-alanine <=> Undecaprenyl-diphospho-N-acetylmuramoyl-(N-acetylglucosamine)-L-alanyl-gamma-D-glutamyl-L-lysyl-(L-alanyl-L-alanyl)-D-alanyl-D-alanine + tRNA(Ala) + H+  (cytosol)
   Genes: stra:ATM98_03935

9. Undecaprenyl-diphosphate phosphohydrolase, EC 3.6.1.27
   Bactoprenyl diphosphate + H2O => Phosphate + 2 H+ + Undecaprenylphosphate  (cytosol)
   Genes: stra:ATM98_08670 or stra:ATM98_04595

10. Udp-N-Acetylmuramoyl-L-Alanyl-D-Glutamate:L-Lysine Gamma-Ligase (Adp-Forming), EC 6.3.2.7
   ATP + L-Lysine + UDP-N-acetylmuramoyl-L-alanyl-D-glutamate => UDP-N-acetylmuramoyl-L-alanyl-D-glutamyl-L-lysine + ADP + Phosphate + H+  (cytosol)
   Genes: stra:ATM98_04500

11. Udp-N-Acetylmuramoyl-L-Alanyl-D-Glutamyl-L-Lysine:Alanyl-D-Alanine Ligase (Adp-Forming), EC 6.3.2.10
   UDP-N-acetylmuramoyl-L-alanyl-D-glutamyl-L-lysine + ATP + Ala-Ala <=> UDP-N-acetylmuramoyl-L-alanyl-D-glutamyl-L-lysyl-D-alanyl-D-alanine + ADP + Phosphate + H+  (cytosol)
   Genes: dsf:UWK_01734 or stra:ATM98_00825 or halk:CUU95_12670 or slac:SKTS_14590

Subsystem: Peptidoglycan biosynthesis